One subsystem of AGORA2 Escherichia coli P0298942 1, a genome-scale metabolic model of Escherichia coli P0298942 1, version 2.01: 20 reactions and 22 genes.

1. Methyltransferase, EC 2.1.1.-
   5 Methyltetrahydropteroyltri L glutamate + S-Adenosyl-L-homocysteine + proton <=> S-Adenosyl-L-methionine + Tetrahydropteroyltri L glutamate  (cytosol)
   Genes: ECP02989421_RS22120

2. S-adenosylhomocysteine nucleosidase reversible, EC 3.2.2.9
   S-Adenosyl-L-homocysteine + Water <=> Adenine + S-Ribosyl-L-homocysteine  (cytosol)
   Genes: ECP02989421_RS01595 and ECP02989421_RS01595

3. S-ribosylhomocysteine cleavage enzyme, EC 4.4.1.21
   S-Ribosyl-L-homocysteine => 4,5-dihydroxy-2,3-pentanedione + L-homocysteine  (cytosol)
   Genes: ECP02989421_RS15750

4. Cystathionine Beta-Synthase, EC 4.2.1.22
   L-homocysteine + L-serine => L-cystathionine + Water  (cytosol)
   Genes: 1116141.3.2865_5.peg or 1116141.3.2871_7.peg

5. cystathionine b-lyase, EC 4.4.1.8
   L-cystathionine + Water => L-homocysteine + Ammonium + Pyruvate  (cytosol)
   Genes: 1116141.3.3672_18.peg

6. Methionine Synthase, EC 2.1.1.13
   5-Methyltetrahydrofolate + L-homocysteine => proton + L-methionine + 5,6,7,8-Tetrahydrofolate  (cytosol)
   Genes: 1116141.3.4657.peg

7. Methionine Adenosyltransferase, EC 2.5.1.6
   ATP + Water + L-methionine => S-Adenosyl-L-methionine + hydrogenphosphate + Diphosphate  (cytosol)
   Genes: ECP02989421_RS17035

8. L-methionine-S-oxide reductase, reversible, EC 1.8.4.13, 1.8.4.14
   L-Methionine Sulfoxide + Reduced thioredoxin <=> Water + L-methionine + Oxidized thioredoxin  (cytosol)
   Genes: ECP02989421_RS24595

9. cysteine synthase (Thiosulfate), EC 2.5.1.47
   O-Acetyl-L-serine + Reduced thioredoxin + thiosulfate(2-) <=> Acetate + L-cysteine + proton + Sulfite + Oxidized thioredoxin  (cytosol)
   Genes: ECP02989421_RS14410

10. Cysteine Desulfhydrase, EC 4.4.1.1
   L-cysteine + Water => Hydrogen sulfide + Ammonium + Pyruvate  (cytosol)
   Genes: ECP02989421_RS18390

11. cysteine synthase, EC 2.5.1.47
   O-Acetyl-L-serine + Hydrogen sulfide => Acetate + L-cysteine + proton  (cytosol)
   Genes: 1116141.3.2865_5.peg or 1116141.3.2871_7.peg

12. O-Acetyl-L-homoserine succinate-lyase (adding cysteine), EC 2.5.1.48
   O-Acetyl-L-homoserine + L-cysteine => Acetate + L-cystathionine + proton  (cytosol)
   Genes: 1116141.3.4534.peg

13. O-succinylhomoserine lyase reversible, EC 4.2.99.9
   L-cysteine + O-Succinyl-L-homoserine <=> L-cystathionine + proton + Succinate  (cytosol)
   Genes: ECP02989421_RS22685

14. O-succinylhomoserine lyase (elimination), reversible, EC 4.2.99.9
   Water + O-Succinyl-L-homoserine <=> 2-Oxobutanoate + proton + Ammonium + Succinate  (cytosol)
   Genes: ECP02989421_RS22685

15. 5 methyltetrahydropteroyltriglutamate homocysteine S methyltransferase, EC 2.1.1.14
   5 Methyltetrahydropteroyltri L glutamate + L-homocysteine => L-methionine + Tetrahydropteroyltri L glutamate  (cytosol)
   Genes: 1116141.3.4420_18.peg

16. homoserine O-succinyltransferase, EC 2.3.1.46
   L-homoserine + Succinyl-CoA => Coenzyme A + O-Succinyl-L-homoserine  (cytosol)
   Genes: 1116141.3.4649.peg

17. RE3009C
   Phosphoadenosine phosphosulfate + Reduced thioredoxin => 2 proton + adenosine 3,5-bismonophosphate(4-) + Sulfite + Oxidized thioredoxin  (cytosol)
   Genes: unknown gene and ECP02989421_RS16110

18. Serine acetyltransferase (EC 2.3.1.30)
   Acetyl-CoA + L-serine => O-Acetyl-L-serine + Coenzyme A  (cytosol)
   Genes: 1116141.3.4206_1.peg or 1116141.3.520_4.peg

19. 2-keto-4-methylthiobutyrate transamination, EC 2.6.1.5, 2.6.1.57
   2-keto-4-methylthiobutyrate + L-glutamate => 2-Oxoglutarate + L-methionine  (cytosol)
   Genes: ECP02989421_RS06090

20. L-Serine Ammonia-Lyase Ec:4.3.1.17
   L-serine => Ammonium + Pyruvate  (cytosol)
   Genes: (ECP02989421_RS16300 or ECP02989421_RS18945 or ECP02989421_RS05250) and (ECP02989421_RS18945 or ECP02989421_RS05250 or ECP02989421_RS16300)

Genes: ECP02989421_RS22120, ECP02989421_RS01595, ECP02989421_RS18390, 1116141.3.2865_5.peg, 1116141.3.2871_7.peg, ECP02989421_RS14410, 1116141.3.3672_18.peg, 1116141.3.4649.peg, ECP02989421_RS17035, 1116141.3.4534.peg, 1116141.3.4657.peg, ECP02989421_RS24595, 1116141.3.4420_18.peg, ECP02989421_RS16110, ECP02989421_RS15750, 1116141.3.4206_1.peg, 1116141.3.520_4.peg, ECP02989421_RS22685, ECP02989421_RS06090, ECP02989421_RS16300, ECP02989421_RS18945, ECP02989421_RS05250

Subsystem: Methionine and cysteine metabolism